A KEGG organism pathway
Organism: Planktothrix agardhii (Prokaryotes > Bacteria > Cyanobacteriota > Planktothrix)
Derived from the reference map by orthology, which does not show that the pathway is active here.
Only part of this genome's gene assignments is listed here. (part 4 of 7)

## Reaction sequence 53 (genes listed for only part of it)
2) S-Adenosyl-L-methionine <=> S-Adenosylmethioninamine. Reaction R00178 (NIES204_35630), as in step 3 of reaction sequence 28.
3) S-Adenosylmethioninamine <=> 5'-Methylthioadenosine. Reaction R01920 (speE), as in step 4 of reaction sequence 28.
4) 5'-Methylthioadenosine <=> 5-Methylthio-D-ribose. Reaction R01401.
5) 5-Methylthio-D-ribose <=> S-Methyl-5-thio-D-ribose 1-phosphate. Reaction R04143.
- Alternative to steps 4-5: 5'-Methylthioadenosine <=> S-Methyl-5-thio-D-ribose 1-phosphate. 5'-Methylthioadenosine + Orthophosphate <=> Adenine + S-Methyl-5-thio-D-ribose 1-phosphate (R01402, EC 2.4.2.28). Catalysed by 5'-methylthioadenosine phosphorylase: NIES204_20200; purine-nucleoside/S-methyl-5'-thioadenosine phosphorylase / adenosine deaminase: NIES204_24360.
6) S-Methyl-5-thio-D-ribose 1-phosphate <=> S-Methyl-5-thio-D-ribulose 1-phosphate (R04420, EC 5.3.1.23). Catalysed by methylthioribose-1-phosphate isomerase: NIES204_25500.
7) S-Methyl-5-thio-D-ribulose 1-phosphate <=> 2,3-Diketo-5-methylthiopentyl-1-phosphate. S-Methyl-5-thio-D-ribulose 1-phosphate <=> 2,3-Diketo-5-methylthiopentyl-1-phosphate + H2O (R07392, EC 4.2.1.109). Catalysed by methylthioribulose-1-phosphate dehydratase: NIES204_31830.
8) 2,3-Diketo-5-methylthiopentyl-1-phosphate <=> 2-Hydroxy-3-keto-5-methylthiopentenyl-1-phosphate (R07393, EC 5.3.2.5). Catalysed by 2,3-diketo-5-methylthiopentyl-1-phosphate enolase: NIES204_31820.
9) 2-Hydroxy-3-keto-5-methylthiopentenyl-1-phosphate <=> 1,2-Dihydroxy-5-(methylthio)pent-1-en-3-one. 2-Hydroxy-3-keto-5-methylthiopentenyl-1-phosphate + H2O <=> 1,2-Dihydroxy-5-(methylthio)pent-1-en-3-one + Orthophosphate (R07394, EC 3.1.3.87). Catalysed by 2-hydroxy-3-keto-5-methylthiopentenyl-1-phosphate phosphatase: NIES204_38860.
10) 1,2-Dihydroxy-5-(methylthio)pent-1-en-3-one <=> 4-Methylthio-2-oxobutanoic acid. 1,2-Dihydroxy-5-(methylthio)pent-1-en-3-one + Oxygen <=> 4-Methylthio-2-oxobutanoic acid + Formate (R07364, EC 1.13.11.54). Catalysed by 1,2-dihydroxy-3-keto-5-methylthiopentene dioxygenase: NIES204_31810.
11) 4-Methylthio-2-oxobutanoic acid => L-Methionine. Reaction R07396 or R12507.

## Reaction sequence 54 (genes listed for only part of it)
1) Uroporphyrinogen III <=> Precorrin 2. Reaction R03194 (NIES204_13340, NIES204_14150), as in step 1 of reaction sequence 49.
2) Precorrin 2 <=> Precorrin 3A. S-Adenosyl-L-methionine + Precorrin 2 <=> S-Adenosyl-L-homocysteine + Precorrin 3A + H+ (R03948, EC 2.1.1.130). Catalysed by precorrin-2/cobalt-factor-2 C20-methyltransferase: cobI.
3) Precorrin 3A <=> Precorrin 3B. Reaction R05217.
4) Precorrin 3B <=> Precorrin 4. S-Adenosyl-L-methionine + Precorrin 3B <=> S-Adenosyl-L-homocysteine + Precorrin 4 (R05180, EC 2.1.1.131). Catalysed by cobalt-precorrin 5A hydrolase / cobalt-factor III methyltransferase / precorrin-3B C17-methyltransferase: cobJ.
5) Precorrin 4 <=> Precorrin 5. S-Adenosyl-L-methionine + Precorrin 4 <=> S-Adenosyl-L-homocysteine + Precorrin 5 (R05181, EC 2.1.1.133). Catalysed by precorrin-4/cobalt-precorrin-4 C11-methyltransferase: cobM.
6) Precorrin 5 <=> Precorrin 6X. Reaction R05219.
7) Precorrin 6X <=> Precorrin 6Y. Precorrin 6Y + NADP+ <=> Precorrin 6X + NADPH + H+ (R05150, EC 1.3.1.54). Catalysed by precorrin-6A/cobalt-precorrin-6A reductase: cobK.
8) Precorrin 6Y <=> Precorrin 8X. 2 S-Adenosyl-L-methionine + Precorrin 6Y <=> 2 S-Adenosyl-L-homocysteine + Precorrin 8X + CO2 (R05149, EC 2.1.1.132). Catalysed by precorrin-6B C5,15-methyltransferase / cobalt-precorrin-6B C5,C15-methyltransferase: NIES204_04430, NIES204_11650.
9) Precorrin 8X <=> Hydrogenobyrinate (R05177, EC 5.4.99.61). Catalysed by precorrin-8X/cobalt-precorrin-8 methylmutase: cobH_1, cobH_2.
10) Hydrogenobyrinate <=> Hydrogenobyrinate a,c diamide. Hydrogenobyrinate + 2 L-Glutamine + 2 ATP + 2 H2O <=> Hydrogenobyrinate a,c diamide + 2 Orthophosphate + 2 L-Glutamate + 2 ADP (R05224, EC 6.3.5.9). Catalysed by cobyrinic acid a,c-diamide synthase: cobB.
11) Hydrogenobyrinate a,c diamide <=> Cob(II)yrinate a,c diamide. Hydrogenobyrinate a,c diamide + Cobalt ion + ATP + H2O <=> Cob(II)yrinate a,c diamide + Orthophosphate + ADP + H+ (R05227, EC 6.6.1.2). Catalysed by cobaltochelatase CobN: cobN (NIES204_02710).

## Reaction sequence 55 (genes listed for only part of it)
1) GTP <=> 2,5-Diamino-6-(5-phospho-D-ribosylamino)pyrimidin-4(3H)-one. GTP + 4 H2O <=> Formate + 2,5-Diamino-6-(5-phospho-D-ribosylamino)pyrimidin-4(3H)-one + 2 Orthophosphate (R00425, EC 3.5.4.25). Catalysed by 3,4-dihydroxy 2-butanone 4-phosphate synthase / GTP cyclohydrolase II: ribA (NIES204_27200).
2) 2,5-Diamino-6-(5-phospho-D-ribosylamino)pyrimidin-4(3H)-one <=> 5-Amino-6-(5'-phosphoribosylamino)uracil. 2,5-Diamino-6-(5-phospho-D-ribosylamino)pyrimidin-4(3H)-one + H2O <=> 5-Amino-6-(5'-phosphoribosylamino)uracil + Ammonia (R03459, EC 3.5.4.26). Catalysed by diaminohydroxyphosphoribosylaminopyrimidine deaminase / 5-amino-6-(5-phosphoribosylamino)uracil reductase: ribD (NIES204_08740).
3) 5-Amino-6-(5'-phosphoribosylamino)uracil <=> 5-Amino-6-(5'-phospho-D-ribitylamino)uracil. 5-Amino-6-(5'-phospho-D-ribitylamino)uracil + NADP+ <=> 5-Amino-6-(5'-phosphoribosylamino)uracil + NADPH + H+ (R03458, EC 1.1.1.193). Catalysed by diaminohydroxyphosphoribosylaminopyrimidine deaminase / 5-amino-6-(5-phosphoribosylamino)uracil reductase: ribD.
4) 5-Amino-6-(5'-phospho-D-ribitylamino)uracil <=> 5-Amino-6-(1-D-ribitylamino)uracil. Reaction R07280.
5) New starting compound: D-Ribulose 5-phosphate <=> L-3,4-Dihydroxybutan-2-one 4-phosphate. D-Ribulose 5-phosphate <=> L-3,4-Dihydroxybutan-2-one 4-phosphate + Formate (R07281, EC 4.1.99.12). Catalysed by 3,4-dihydroxy 2-butanone 4-phosphate synthase / GTP cyclohydrolase II: ribA.
6) 5-Amino-6-(1-D-ribitylamino)uracil + L-3,4-Dihydroxybutan-2-one 4-phosphate <=> 6,7-Dimethyl-8-(D-ribityl)lumazine. 5-Amino-6-(1-D-ribitylamino)uracil + L-3,4-Dihydroxybutan-2-one 4-phosphate <=> 6,7-Dimethyl-8-(D-ribityl)lumazine + 2 H2O + Orthophosphate (R04457, EC 2.5.1.78). Catalysed by 6,7-dimethyl-8-ribityllumazine synthase: NIES204_34520.
7) 6,7-Dimethyl-8-(D-ribityl)lumazine <=> Riboflavin. 2 6,7-Dimethyl-8-(D-ribityl)lumazine <=> Riboflavin + 5-Amino-6-(1-D-ribitylamino)uracil (R00066, EC 2.5.1.9). Catalysed by riboflavin synthase: ribE (NIES204_09460).
8) Riboflavin <=> FMN. ATP + Riboflavin <=> ADP + FMN (R00549, EC 2.7.1.26). Catalysed by riboflavin kinase / FMN adenylyltransferase: ribF (NIES204_21010).
9) FMN <=> FAD. ATP + FMN <=> Diphosphate + FAD (R00161, EC 2.7.7.2). Catalysed by riboflavin kinase / FMN adenylyltransferase: ribF.

## Reaction sequence 56
1) ADP <=> dADP. dADP + Thioredoxin disulfide + H2O <=> Thioredoxin + ADP (R02017, EC 1.17.4.1). Catalysed by ribonucleoside-diphosphate reductase alpha chain: NIES204_06640.
2) dADP <=> dATP. ATP + dADP <=> ADP + dATP (R01137, EC 2.7.4.6). Catalysed by nucleoside-diphosphate kinase: ndk.
3) New starting compound: GDP <=> dGDP. dGDP + Thioredoxin disulfide + H2O <=> GDP + Thioredoxin (R02019, EC 1.17.4.1). Catalysed by ribonucleoside-diphosphate reductase alpha chain: NIES204_06640.
4) dGDP <=> dGTP. ATP + dGDP <=> ADP + dGTP (R01857, EC 2.7.4.6). Catalysed by nucleoside-diphosphate kinase: ndk.
5) New starting compound: CDP <=> dCDP. dCDP + Thioredoxin disulfide + H2O <=> Thioredoxin + CDP (R02024, EC 1.17.4.1). Catalysed by ribonucleoside-diphosphate reductase alpha chain: NIES204_06640.
6) dCDP <=> dCTP. ATP + dCDP <=> ADP + dCTP (R02326, EC 2.7.4.6). Catalysed by nucleoside-diphosphate kinase: ndk.
7) New starting compound: UDP <=> dUDP. dUDP + Thioredoxin disulfide + H2O <=> Thioredoxin + UDP (R02018, EC 1.17.4.1). Catalysed by ribonucleoside-diphosphate reductase alpha chain: NIES204_06640.
8) dUDP <=> dUTP. ATP + dUDP <=> ADP + dUTP (R02331, EC 2.7.4.6). Catalysed by nucleoside-diphosphate kinase: ndk.

## Reaction sequence 57 (genes listed for only part of it)
1) Cob(II)yrinate a,c diamide <=> Adenosyl cobyrinate a,c diamide. 2 ATP + 2 Cob(II)yrinate a,c diamide + [Reduced NADPH---hemoprotein reductase] <=> 2 Triphosphate + 2 Adenosyl cobyrinate a,c diamide + [Oxidized NADPH---hemoprotein reductase] (R12184, EC 2.5.1.17). Catalysed by cob(I)alamin adenosyltransferase: cobO (NIES204_06910).
2) Adenosyl cobyrinate a,c diamide <=> Adenosyl cobyrinate hexaamide. Adenosyl cobyrinate a,c diamide + 4 L-Glutamine + 4 ATP + 4 H2O <=> Adenosyl cobyrinate hexaamide + 4 L-Glutamate + 4 Orthophosphate + 4 ADP (R05225, EC 6.3.5.10). Catalysed by adenosylcobyric acid synthase: cobQ (NIES204_27240).
3) Adenosyl cobyrinate hexaamide <=> Adenosyl cobinamide. ATP + Adenosyl cobyrinate hexaamide + (R)-1-Aminopropan-2-ol <=> ADP + Orthophosphate + Adenosyl cobinamide (R07302, EC 6.3.1.10). Catalysed by adenosylcobinamide-phosphate synthase: cobD (NIES204_08620).
4) Adenosyl cobinamide <=> Adenosyl cobinamide phosphate. Adenosyl cobinamide + ATP <=> Adenosyl cobinamide phosphate + ADP (R05221, EC 2.7.1.156). Catalysed by adenosylcobinamide kinase / adenosylcobinamide-phosphate guanylyltransferase: cobU (NIES204_00710). Alternatively: Adenosyl cobinamide + GTP <=> Adenosyl cobinamide phosphate + GDP (R06558, EC 2.7.1.156). Catalysed by adenosylcobinamide kinase / adenosylcobinamide-phosphate guanylyltransferase: cobU.
- Alternative to steps 3-4: Adenosyl cobyrinate hexaamide <=> Adenosyl cobinamide phosphate. Adenosyl cobyrinate hexaamide + D-1-Aminopropan-2-ol O-phosphate + ATP <=> Adenosyl cobinamide phosphate + ADP + Orthophosphate (R06529, EC 6.3.1.10). Catalysed by adenosylcobinamide-phosphate synthase: cobD.
5) Adenosyl cobinamide phosphate <=> Adenosine-GDP-cobinamide. Adenosyl cobinamide phosphate + GTP <=> Adenosine-GDP-cobinamide + Diphosphate (R05222, EC 2.7.7.62). Catalysed by adenosylcobinamide kinase / adenosylcobinamide-phosphate guanylyltransferase: cobU.
6) New starting compound: Dimethylbenzimidazole <=> N1-(5-Phospho-alpha-D-ribosyl)-5,6-dimethylbenzimidazole. Reaction R04148.
7) N1-(5-Phospho-alpha-D-ribosyl)-5,6-dimethylbenzimidazole <=> alpha-Ribazole. Reaction R04594.
8) Adenosine-GDP-cobinamide + alpha-Ribazole <=> Cobamide coenzyme. Cobamide coenzyme + GMP <=> Adenosine-GDP-cobinamide + alpha-Ribazole (R05223, EC 2.7.8.26). Catalysed by adenosylcobinamide-GDP ribazoletransferase: cobS (NIES204_22690).

## Reaction sequence 58 (genes listed for only part of it)
1) Malonyl-[acyl-carrier protein] <=> Malonyl-[acp] methyl ester. Reaction R09543.
2) Malonyl-[acp] methyl ester <=> 3-Ketoglutaryl-[acp] methyl ester. Malonyl-[acp] methyl ester + Malonyl-[acyl-carrier protein] <=> 3-Ketoglutaryl-[acp] methyl ester + CO2 + Acyl-carrier protein (R10115, EC 2.3.1.179). Catalysed by 3-oxoacyl-[acyl-carrier-protein] synthase II: fabF, NIES204_17520, NIES204_44220.
3) 3-Ketoglutaryl-[acp] methyl ester <=> 3-Hydroxyglutaryl-[acp] methyl ester. 3-Ketoglutaryl-[acp] methyl ester + NADPH + H+ <=> 3-Hydroxyglutaryl-[acp] methyl ester + NADP+ (R10116, EC 1.1.1.100). Catalysed by 3-oxoacyl-[acyl-carrier protein] reductase: fabG.
4) 3-Hydroxyglutaryl-[acp] methyl ester <=> Enoylglutaryl-[acp] methyl ester. 3-Hydroxyglutaryl-[acp] methyl ester <=> Enoylglutaryl-[acp] methyl ester + H2O (R10117, EC 4.2.1.59). Catalysed by 3-hydroxyacyl-[acyl-carrier-protein] dehydratase: fabZ.
5) Enoylglutaryl-[acp] methyl ester <=> Glutaryl-[acp] methyl ester. Enoylglutaryl-[acp] methyl ester + NADPH + H+ <=> Glutaryl-[acp] methyl ester + NADP+ (R10118, EC 1.3.1.10). Catalysed by enoyl-[acyl-carrier protein] reductase I: NIES204_04380.
6) Glutaryl-[acp] methyl ester <=> 3-Ketopimeloyl-[acp] methyl ester. Glutaryl-[acp] methyl ester + Malonyl-[acyl-carrier protein] <=> 3-Ketopimeloyl-[acp] methyl ester + CO2 + Acyl-carrier protein (R10119, EC 2.3.1.179). Catalysed by 3-oxoacyl-[acyl-carrier-protein] synthase II: fabF, NIES204_17520, NIES204_44220.
7) 3-Ketopimeloyl-[acp] methyl ester <=> 3-Hydroxypimeloyl-[acp] methyl ester. 3-Ketopimeloyl-[acp] methyl ester + NADPH + H+ <=> 3-Hydroxypimeloyl-[acp] methyl ester + NADP+ (R10120, EC 1.1.1.100). Catalysed by 3-oxoacyl-[acyl-carrier protein] reductase: fabG.
8) 3-Hydroxypimeloyl-[acp] methyl ester <=> Enoylpimeloyl-[acp] methyl ester. 3-Hydroxypimeloyl-[acp] methyl ester <=> Enoylpimeloyl-[acp] methyl ester + H2O (R10121, EC 4.2.1.59). Catalysed by 3-hydroxyacyl-[acyl-carrier-protein] dehydratase: fabZ.
9) Enoylpimeloyl-[acp] methyl ester <=> Pimeloyl-[acyl-carrier protein] methyl ester. Enoylpimeloyl-[acp] methyl ester + NADPH + H+ <=> Pimeloyl-[acyl-carrier protein] methyl ester + NADP+ (R10122, EC 1.3.1.10). Catalysed by enoyl-[acyl-carrier protein] reductase I: NIES204_04380.
10) Pimeloyl-[acyl-carrier protein] methyl ester <=> Pimeloyl-[acyl-carrier protein]. Reaction R09725.

## Reaction sequence 59
1) L-Glutamine <=> Carbamoyl phosphate. Reaction R00575 (carB, carA), as in step 2 of reaction sequence 19.
2) Carbamoyl phosphate <=> N-Carbamoyl-L-aspartate. Carbamoyl phosphate + L-Aspartate <=> Orthophosphate + N-Carbamoyl-L-aspartate (R01397, EC 2.1.3.2). Catalysed by aspartate carbamoyltransferase catalytic subunit: pyrB (NIES204_09580).
3) N-Carbamoyl-L-aspartate <=> (S)-Dihydroorotate. (S)-Dihydroorotate + H2O <=> N-Carbamoyl-L-aspartate (R01993, EC 3.5.2.3). Catalysed by dihydroorotase: NIES204_11910, pyrC (NIES204_25840).
4) (S)-Dihydroorotate <=> Orotate. (S)-Dihydroorotate + Fumarate <=> Orotate + Succinate (R01867, EC 1.3.98.1). Catalysed by dihydroorotate dehydrogenase (fumarate): pyrD_2 (NIES204_36800). Alternatively: (S)-Dihydroorotate + Quinone <=> Orotate + Hydroquinone (R01868, EC 1.3.5.2). Catalysed by dihydroorotate dehydrogenase: pyrD_1 (NIES204_12290).
5) Orotate + 5-Phospho-alpha-D-ribose 1-diphosphate <=> Orotidine 5'-phosphate. Orotidine 5'-phosphate + Diphosphate <=> Orotate + 5-Phospho-alpha-D-ribose 1-diphosphate (R01870, EC 2.4.2.10). Catalysed by orotate phosphoribosyltransferase: NIES204_29130; uridine monophosphate synthetase: NIES204_03240.
6) Orotidine 5'-phosphate <=> UMP. Orotidine 5'-phosphate <=> UMP + CO2 (R00965, EC 4.1.1.23). Catalysed by orotidine-5'-phosphate decarboxylase: pyrF (NIES204_39180); uridine monophosphate synthetase: NIES204_03240.

## Reaction sequence 60 (genes listed for only part of it)
1) Phosphoenolpyruvate + D-Erythrose 4-phosphate <=> 2-Dehydro-3-deoxy-D-arabino-heptonate 7-phosphate. Phosphoenolpyruvate + D-Erythrose 4-phosphate + H2O <=> 2-Dehydro-3-deoxy-D-arabino-heptonate 7-phosphate + Orthophosphate (R01826, EC 2.5.1.54). Catalysed by 3-deoxy-7-phosphoheptulonate synthase: ccmA (NIES204_37680).
2) 2-Dehydro-3-deoxy-D-arabino-heptonate 7-phosphate <=> 3-Dehydroquinate. 2-Dehydro-3-deoxy-D-arabino-heptonate 7-phosphate <=> 3-Dehydroquinate + Orthophosphate (R03083, EC 4.2.3.4). Catalysed by 3-dehydroquinate synthase: aroB (NIES204_32270).
3) 3-Dehydroquinate <=> 3-Dehydroshikimate. 3-Dehydroquinate <=> 3-Dehydroshikimate + H2O (R03084, EC 4.2.1.10). Catalysed by 3-dehydroquinate dehydratase II: aroQ (NIES204_14270).
4) 3-Dehydroshikimate <=> Shikimate. Reaction R02413.
5) Shikimate <=> Shikimate 3-phosphate. ATP + Shikimate <=> ADP + Shikimate 3-phosphate (R02412, EC 2.7.1.71). Catalysed by shikimate kinase: aroK (NIES204_42690).
6) Shikimate 3-phosphate <=> 5-O-(1-Carboxyvinyl)-3-phosphoshikimate. Phosphoenolpyruvate + Shikimate 3-phosphate <=> Orthophosphate + 5-O-(1-Carboxyvinyl)-3-phosphoshikimate (R03460, EC 2.5.1.19). Catalysed by 3-phosphoshikimate 1-carboxyvinyltransferase: aroA (NIES204_30650).
7) 5-O-(1-Carboxyvinyl)-3-phosphoshikimate <=> Chorismate. 5-O-(1-Carboxyvinyl)-3-phosphoshikimate <=> Chorismate + Orthophosphate (R01714, EC 4.2.3.5). Catalysed by chorismate synthase: aroC (NIES204_16650).

## Reaction sequence 61
1) UDP <=> dUDP. Reaction R02018 (NIES204_06640), as in step 7 of reaction sequence 56.
2) dUDP <=> dUTP. Reaction R02331 (ndk), as in step 8 of reaction sequence 56.
3) dUTP <=> dUMP. dUTP + H2O <=> dUMP + Diphosphate (R02100, EC 3.6.1.23). Catalysed by dUTP diphosphatase: NIES204_10130.
4) dUMP <=> dTMP. 5,10-Methylenetetrahydrofolate + dUMP + NADPH + H+ <=> Tetrahydrofolate + dTMP + NADP+ (R06613, EC 2.1.1.148). Catalysed by thymidylate synthase (FAD): NIES204_10140.
5) dTMP <=> dTDP. ATP + dTMP <=> ADP + dTDP (R02094, EC 2.7.4.9). Catalysed by dTMP kinase: tmk (NIES204_11820).
6) dTDP <=> dTTP. ATP + dTDP <=> ADP + dTTP (R02093, EC 2.7.4.6). Catalysed by nucleoside-diphosphate kinase: ndk.

## Reaction sequence 62 (genes listed for only part of it)
1) Xanthine <=> Urate. Reaction R02103 (NIES204_19840, NIES204_19850), as in step 7 of reaction sequence 18.
2) Urate <=> 5-Hydroxyisourate. Urate + NADH + H+ + Oxygen <=> 5-Hydroxyisourate + NAD+ + H2O (R09514, EC 1.14.13.113). Catalysed by FAD-dependent urate hydroxylase: NIES204_19500.
3) 5-Hydroxyisourate <=> 5-Hydroxy-2-oxo-4-ureido-2,5-dihydro-1H-imidazole-5-carboxylate. 5-Hydroxyisourate + H2O <=> 5-Hydroxy-2-oxo-4-ureido-2,5-dihydro-1H-imidazole-5-carboxylate (R06601, EC 3.5.2.17). Catalysed by 5-hydroxyisourate hydrolase: NIES204_19510.
4) 5-Hydroxy-2-oxo-4-ureido-2,5-dihydro-1H-imidazole-5-carboxylate <=> (S)-Allantoin. 5-Hydroxy-2-oxo-4-ureido-2,5-dihydro-1H-imidazole-5-carboxylate <=> (S)-Allantoin + CO2 (R06604, EC 4.1.1.97). Catalysed by 2-oxo-4-hydroxy-4-carboxy-5-ureidoimidazoline decarboxylase: NIES204_19520.
5) (S)-Allantoin <=> Allantoate. (S)-Allantoin + H2O <=> Allantoate (R02425, EC 3.5.2.5). Catalysed by allantoinase: NIES204_35360.
6) Allantoate <=> Urea. Reaction R02422.

## Reaction sequence 63 (genes listed for only part of it)
1) Sulfur-carrier protein <=> Adenylyl-[sulfur-carrier protein]. Reaction R07459.
2) Adenylyl-[sulfur-carrier protein] <=> Thiocarboxy-[sulfur-carrier protein]. Reaction R07461.
3) New starting compound: Glycine <=> Iminoglycine. Glycine + Oxygen <=> Iminoglycine + Hydrogen peroxide (R07463, EC 1.4.3.19). Catalysed by glycine oxidase: NIES204_37830.
4) 1-Deoxy-D-xylulose 5-phosphate + Iminoglycine + Thiocarboxy-[sulfur-carrier protein] <=> 2-[(2R,5Z)-2-Carboxy-4-methylthiazol-5(2H)-ylidene]ethyl phosphate. 1-Deoxy-D-xylulose 5-phosphate + Iminoglycine + Thiocarboxy-[sulfur-carrier protein] <=> 2-[(2R,5Z)-2-Carboxy-4-methylthiazol-5(2H)-ylidene]ethyl phosphate + Sulfur-carrier protein + 2 H2O (R10247, EC 2.8.1.10). Catalysed by thiazole synthase: thiG (NIES204_17960).
5) 2-[(2R,5Z)-2-Carboxy-4-methylthiazol-5(2H)-ylidene]ethyl phosphate <=> 2-(2-Carboxy-4-methylthiazol-5-yl)ethyl phosphate. Reaction R09977.
6) New starting compound: Aminoimidazole ribotide <=> 4-Amino-2-methyl-5-(phosphooxymethyl)pyrimidine. Aminoimidazole ribotide + S-Adenosyl-L-methionine <=> 4-Amino-2-methyl-5-(phosphooxymethyl)pyrimidine + 5'-Deoxyadenosine + L-Methionine + Formate + CO (R03472, EC 4.1.99.17). Catalysed by phosphomethylpyrimidine synthase: NIES204_33180.
7) 4-Amino-2-methyl-5-(phosphooxymethyl)pyrimidine <=> 4-Amino-5-hydroxymethyl-2-methylpyrimidine diphosphate. Reaction R04509.
8) 4-Amino-5-hydroxymethyl-2-methylpyrimidine diphosphate + 2-(2-Carboxy-4-methylthiazol-5-yl)ethyl phosphate <=> Thiamin monophosphate. 4-Amino-5-hydroxymethyl-2-methylpyrimidine diphosphate + 2-(2-Carboxy-4-methylthiazol-5-yl)ethyl phosphate <=> Thiamin monophosphate + Diphosphate + CO2 (R10712, EC 2.5.1.3). Catalysed by thiamine-phosphate pyrophosphorylase: thiE (NIES204_27680).
9) Thiamin monophosphate <=> Thiamin diphosphate. ATP + Thiamin monophosphate <=> ADP + Thiamin diphosphate (R00617, EC 2.7.4.16). Catalysed by thiamine-monophosphate kinase: NIES204_17150.

## Reaction sequence 64 (genes listed for only part of it)
1) Oxaloacetate + Propanoyl-CoA <=> 2-Methylcitrate. 2-Methylcitrate + CoA <=> Propanoyl-CoA + Oxaloacetate + H2O (R00931, EC 2.3.3.5). Catalysed by 2-methylcitrate synthase: gltA.
2) 2-Methylcitrate <=> 2-Methyl-trans-aconitate. Reaction R11263.
3) 2-Methyl-trans-aconitate <=> (Z)-But-2-ene-1,2,3-tricarboxylate. Reaction R11264.
4) (Z)-But-2-ene-1,2,3-tricarboxylate <=> (2S,3R)-3-Hydroxybutane-1,2,3-tricarboxylate. (2S,3R)-3-Hydroxybutane-1,2,3-tricarboxylate <=> (Z)-But-2-ene-1,2,3-tricarboxylate + H2O (R04425, EC 4.2.1.99). Catalysed by aconitate hydratase 2 / 2-methylisocitrate dehydratase: acnB.
5) (2S,3R)-3-Hydroxybutane-1,2,3-tricarboxylate <=> Succinate. Reaction R00409.
6) Succinate <=> Fumarate. Reaction R02164 (NIES204_06780, NIES204_10430, NIES204_06120), as in step 8 of reaction sequence 48.
7) Fumarate <=> (S)-Malate. Reaction R01082 (fumC), as in step 9 of reaction sequence 48.
8) (S)-Malate <=> Oxaloacetate. Reaction R00342 (NIES204_12790), as in step 2 of reaction sequence 44.

## Reaction sequence 65 (genes listed for only part of it)
1) L-Valine <=> 3-Methyl-2-oxobutanoic acid. Reaction R01214 (NIES204_35930), as in step 5 of reaction sequence 4.
2) 3-Methyl-2-oxobutanoic acid <=> 2-Dehydropantoate. 5,10-Methylenetetrahydrofolate + 3-Methyl-2-oxobutanoic acid + H2O <=> Tetrahydrofolate + 2-Dehydropantoate (R01226, EC 2.1.2.11). Catalysed by 3-methyl-2-oxobutanoate hydroxymethyltransferase: panB (NIES204_36330).
3) 2-Dehydropantoate <=> (R)-Pantoate. Reaction R02472.
4) New starting compound: L-Aspartate <=> beta-Alanine. L-Aspartate <=> beta-Alanine + CO2 (R00489, EC 4.1.1.11). Catalysed by aspartate 1-decarboxylase: NIES204_14690.
5) (R)-Pantoate + beta-Alanine <=> Pantothenate. ATP + (R)-Pantoate + beta-Alanine <=> AMP + Diphosphate + Pantothenate (R02473, EC 6.3.2.1). Catalysed by pantoate ligase / CMP/dCMP kinase: panC (NIES204_39580).

## Reaction sequence 66 (genes listed for only part of it)
1) D-Glucose 1-phosphate <=> CDP-glucose. CTP + D-Glucose 1-phosphate <=> Diphosphate + CDP-glucose (R00956, EC 2.7.7.33). Catalysed by glucose-1-phosphate cytidylyltransferase: NIES204_22880.
2) CDP-glucose <=> CDP-4-dehydro-6-deoxy-D-glucose. CDP-glucose <=> CDP-4-dehydro-6-deoxy-D-glucose + H2O (R02426, EC 4.2.1.45). Catalysed by CDP-glucose 4,6-dehydratase: NIES204_22870.
3) CDP-4-dehydro-6-deoxy-D-glucose <=> CDP-4-dehydro-3,6-dideoxy-D-glucose. CDP-4-dehydro-3,6-dideoxy-D-glucose + NAD+ + H2O <=> CDP-4-dehydro-6-deoxy-D-glucose + NADH + H+ (R03391, EC 1.17.1.1). Catalysed by CDP-4-dehydro-6-deoxyglucose reductase, E1: NIES204_22850. Alternatively: CDP-4-dehydro-3,6-dideoxy-D-glucose + NADP+ + H2O <=> CDP-4-dehydro-6-deoxy-D-glucose + NADPH + H+ (R03392, EC 1.17.1.1). Catalysed by CDP-4-dehydro-6-deoxyglucose reductase, E1: NIES204_22850.
4) CDP-4-dehydro-3,6-dideoxy-D-glucose <=> CDP-abequose. Reaction R08711.

## Reaction sequence 67
1) Chorismate <=> Prephenate (R01715, EC 5.4.99.5). Catalysed by chorismate mutase: aroH (NIES204_22430).
2) Prephenate <=> Phenylpyruvate. Prephenate <=> Phenylpyruvate + H2O + CO2 (R01373, EC 4.2.1.51). Catalysed by prephenate dehydratase: pheA (NIES204_04590).
3) Phenylpyruvate <=> L-Phenylalanine. L-Phenylalanine + 2-Oxoglutarate <=> Phenylpyruvate + L-Glutamate (R00694, EC 2.6.1.1, 2.6.1.9). Catalysed by aspartate aminotransferase: aspC (NIES204_09410); histidinol-phosphate aminotransferase: hisC.

## Reaction sequence 68 (genes listed for only part of it)
1) L-Methionine <=> S-Adenosyl-L-methionine. Reaction R00177 (metK), as in step 1 of reaction sequence 53.
2) S-Adenosyl-L-methionine <=> S-Adenosyl-L-homocysteine. S-Adenosyl-L-methionine + DNA cytosine <=> S-Adenosyl-L-homocysteine + 5-Methylcytosine in DNA (R04858, EC 2.1.1.37). Catalysed by DNA (cytosine-5)-methyltransferase 1: NIES204_01580, NIES204_01590, NIES204_11350, NIES204_11920, NIES204_17530, NIES204_18130, NIES204_23370, NIES204_23740, NIES204_32880, NIES204_36530, NIES204_37650.
3) S-Adenosyl-L-homocysteine <=> L-Homocysteine. S-Adenosyl-L-homocysteine + H2O <=> Adenosine + L-Homocysteine (R00192, EC 3.13.2.1). Catalysed by adenosylhomocysteinase: NIES204_36540.
4) L-Serine + L-Homocysteine <=> L-Cystathionine. Reaction R01290.

## Reaction sequence 69 (genes listed for only part of it)
1) Tetrahydrofolate <=> 5,10-Methylenetetrahydrofolate. 5,10-Methylenetetrahydrofolate + Glycine + H2O <=> Tetrahydrofolate + L-Serine (R00945, EC 2.1.2.1). Catalysed by glycine hydroxymethyltransferase: NIES204_03020.
2) 5,10-Methylenetetrahydrofolate <=> 5,10-Methenyltetrahydrofolate. 5,10-Methylenetetrahydrofolate + NADP+ <=> 5,10-Methenyltetrahydrofolate + NADPH (R01220, EC 1.5.1.5). Catalysed by methylenetetrahydrofolate dehydrogenase (NADP+) / methenyltetrahydrofolate cyclohydrolase: folD (NIES204_34250).
3) 5,10-Methenyltetrahydrofolate <=> 10-Formyltetrahydrofolate. 5,10-Methenyltetrahydrofolate + H2O <=> 10-Formyltetrahydrofolate + H+ (R01655, EC 3.5.4.9). Catalysed by methylenetetrahydrofolate dehydrogenase (NADP+) / methenyltetrahydrofolate cyclohydrolase: folD.
4) 10-Formyltetrahydrofolate <=> Tetrahydrofolate. Reaction R00943.

## Reaction sequence 70 (genes listed for only part of it)
1) Pyruvate <=> (R)-2-Methylmalate. Reaction R07399.
2) (R)-2-Methylmalate <=> 2-Methylmaleate. (R)-2-Methylmalate <=> 2-Methylmaleate + H2O (R03896, EC 4.2.1.35). Catalysed by 3-isopropylmalate/(R)-2-methylmalate dehydratase large subunit: aphCD, leuC; 3-isopropylmalate/(R)-2-methylmalate dehydratase small subunit: aphD, NIES204_42460.
3) 2-Methylmaleate <=> D-erythro-3-Methylmalate. 2-Methylmaleate + H2O <=> D-erythro-3-Methylmalate (R03898, EC 4.2.1.35). Catalysed by 3-isopropylmalate/(R)-2-methylmalate dehydratase large subunit: aphCD, leuC; 3-isopropylmalate/(R)-2-methylmalate dehydratase small subunit: aphD, NIES204_42460.
4) D-erythro-3-Methylmalate <=> 2-Oxobutanoate. 2-Oxobutanoate + CO2 + NADH + H+ <=> D-erythro-3-Methylmalate + NAD+ (R00994, EC 1.1.1.85). Catalysed by 3-isopropylmalate dehydrogenase: leuB.

## Reaction sequence 71 (genes listed for only part of it)
1) Triacylglycerol <=> 1,2-Diacyl-sn-glycerol. Triacylglycerol + H2O <=> 1,2-Diacyl-sn-glycerol + Fatty acid (R02250, EC 3.1.1.3). Catalysed by triacylglycerol lipase: NIES204_15240.
2) 1,2-Diacyl-sn-glycerol <=> 1-Acylglycerol. 1,2-Diacyl-sn-glycerol + H2O <=> 1-Acylglycerol + Fatty acid (R02687, EC 3.1.1.3). Catalysed by triacylglycerol lipase: NIES204_15240.
3) 1-Acylglycerol <=> Glycerol. Reaction R01351.

## Reaction sequence 72 (genes listed for only part of it)
1) D-Galactose <=> alpha-D-Galactose. Reaction R10619.
2) alpha-D-Galactose <=> alpha-D-Galactose 1-phosphate. Reaction R01092.
3) alpha-D-Galactose 1-phosphate + UDP-glucose <=> UDP-alpha-D-galactose + D-Glucose 1-phosphate. UDP-glucose + alpha-D-Galactose 1-phosphate <=> D-Glucose 1-phosphate + UDP-alpha-D-galactose (R00955, EC 2.7.7.12). Catalysed by UDPglucose--hexose-1-phosphate uridylyltransferase: NIES204_00090.
4) UDP-alpha-D-galactose <=> UDP-glucose. UDP-glucose <=> UDP-alpha-D-galactose (R00291, EC 5.1.3.2). Catalysed by UDP-glucose 4-epimerase: galE (NIES204_28080), NIES204_34770.

## Reaction sequence 73 (genes listed for only part of it)
1) sn-Glycerol 3-phosphate <=> 1-Acyl-sn-glycerol 3-phosphate. Reaction R00851.
2) 1-Acyl-sn-glycerol 3-phosphate <=> Phosphatidate. Phosphatidate + CoA <=> 1-Acyl-sn-glycerol 3-phosphate + Acyl-CoA (R02241, EC 2.3.1.51). Catalysed by 1-acyl-sn-glycerol-3-phosphate acyltransferase: NIES204_41360.
3) Phosphatidate <=> 1,2-Diacyl-sn-glycerol. Reaction R02239.
4) 1,2-Diacyl-sn-glycerol <=> Triacylglycerol. Triacylglycerol + CoA <=> 1,2-Diacyl-sn-glycerol + Acyl-CoA (R02251, EC 2.3.1.20). Catalysed by diacylglycerol/phytol O-acyltransferase: NIES204_04980.

This pathway is Metabolic pathways - Planktothrix agardhii.
KEGG pathway pagh01100
